# Biosynthesis of secondary metabolites - Aeromonas hydrophila subsp. hydrophila AL09-71 (part 3 of 3)
KEGG pathway ahr01110
Organism: Aeromonas hydrophila subsp. hydrophila AL09-71 (Prokaryotes > Bacteria > other Gammaproteobacteria > Aeromonas)
Projected from a reference pathway through KEGG orthologs, so not all of it need apply to this organism.

## Further reactions
* N-Acetyl-L-glutamate 5-semialdehyde <=> N-Acetyl-L-glutamate 5-phosphate. N-Acetyl-L-glutamate 5-semialdehyde + Orthophosphate + NADP+ <=> N-Acetyl-L-glutamate 5-phosphate + NADPH + H+ (R03443, EC 1.2.1.38). Catalysed by N-acetyl-gamma-glutamyl-phosphate reductase: V428_03190.
* L-Ornithine <=> Putrescine. L-Ornithine <=> Putrescine + CO2 (R00670, EC 4.1.1.17). Catalysed by ornithine decarboxylase: V428_06930.
* S-Adenosylmethioninamine + Putrescine <=> Spermidine. S-Adenosylmethioninamine + Putrescine <=> 5'-Methylthioadenosine + Spermidine (R01920, EC 2.5.1.16). Catalysed by spermidine synthase: V428_01495.
* sn-Glycerol 3-phosphate <=> Glycerone phosphate. sn-Glycerol 3-phosphate + NAD+ <=> Glycerone phosphate + NADH + H+ (R00842, EC 1.1.1.94). Catalysed by glycerol-3-phosphate dehydrogenase (NAD(P)+): V428_01570.
* sn-Glycerol 3-phosphate <=> Glycerone phosphate. sn-Glycerol 3-phosphate + NADP+ <=> Glycerone phosphate + NADPH + H+ (R00844, EC 1.1.1.94). Catalysed by glycerol-3-phosphate dehydrogenase (NAD(P)+): V428_01570.
* sn-Glycerol 3-phosphate <=> Glycerone phosphate. sn-Glycerol 3-phosphate + FAD <=> Glycerone phosphate + FADH2 (R00848, EC 1.1.5.3). Catalysed by glycerol-3-phosphate dehydrogenase: glpD (V428_09340), V428_10960; glycerol-3-phosphate dehydrogenase subunit B: V428_10955; glycerol-3-phosphate dehydrogenase subunit C: glpC (V428_10950).
* sn-Glycerol 3-phosphate <=> 1-Acyl-sn-glycerol 3-phosphate. sn-Glycerol 3-phosphate + Acyl-CoA <=> 1-Acyl-sn-glycerol 3-phosphate + CoA (R00851, EC 2.3.1.15). Catalysed by glycerol-3-phosphate O-acyltransferase: V428_01010.
* sn-Glycerol 3-phosphate <=> 1-Acyl-sn-glycerol 3-phosphate. Acyl phosphate + sn-Glycerol 3-phosphate <=> 1-Acyl-sn-glycerol 3-phosphate + Orthophosphate (R12241, EC 2.3.1.275). Catalysed by acyl phosphate:glycerol-3-phosphate acyltransferase: V428_21255.
* D-Ribulose 5-phosphate <=> D-Xylulose 5-phosphate (R01529, EC 5.1.3.1). Catalysed by ribulose-phosphate 3-epimerase: V428_17730.
* 2-Polyprenyl-6-methoxyphenol <=> 2-Polyprenyl-6-methoxy-1,4-benzoquinone. 2-Polyprenyl-6-methoxyphenol + Oxygen <=> 2-Polyprenyl-6-methoxy-1,4-benzoquinone + H2O (R08773, EC 1.14.13.-). Catalysed by 2-octaprenyl-6-methoxyphenol hydroxylase: V428_09765.
* 2-Polyprenyl-6-methoxy-1,4-benzoquinone <=> 2-Polyprenyl-3-methyl-6-methoxy-1,4-benzoquinone. 2-Polyprenyl-6-methoxy-1,4-benzoquinone + S-Adenosyl-L-methionine <=> 2-Polyprenyl-3-methyl-6-methoxy-1,4-benzoquinone + S-Adenosyl-L-homocysteine (R08774). Catalysed by demethylmenaquinone methyltransferase / 2-methoxy-6-polyprenyl-1,4-benzoquinol methylase: ubiE.
* 2-Polyprenyl-3-methyl-6-methoxy-1,4-benzoquinone <=> 2-Polyprenyl-3-methyl-5-hydroxy-6-methoxy-1,4-benzoquinone. 2-Polyprenyl-3-methyl-6-methoxy-1,4-benzoquinone + Reduced acceptor + Oxygen <=> 2-Polyprenyl-3-methyl-5-hydroxy-6-methoxy-1,4-benzoquinone + Acceptor + H2O (R08775, EC 1.14.13.-). Catalysed by 3-demethoxyubiquinol 3-hydroxylase: ubiF.
* D-Fructose 6-phosphate <=> D-Fructose 1,6-bisphosphate. ATP + D-Fructose 6-phosphate <=> ADP + D-Fructose 1,6-bisphosphate (R00756, EC 2.7.1.11). Catalysed by 6-phosphofructokinase 1: V428_11365.
* D-Fructose 1,6-bisphosphate <=> Glycerone phosphate + D-Glyceraldehyde 3-phosphate (R01068, EC 4.1.2.13). Catalysed by fructose-bisphosphate aldolase, class II: V428_04175.
* D-Glyceraldehyde 3-phosphate <=> Glycerone phosphate (R01015, EC 5.3.1.1). Catalysed by triosephosphate isomerase (TIM): V428_11370, V428_18350.
* D-Glyceraldehyde 3-phosphate <=> 3-Phospho-D-glyceroyl phosphate. D-Glyceraldehyde 3-phosphate + Orthophosphate + NAD+ <=> 3-Phospho-D-glyceroyl phosphate + NADH + H+ (R01061, EC 1.2.1.12). Catalysed by glyceraldehyde 3-phosphate dehydrogenase (phosphorylating): V428_18625, V428_19880.
* D-Glyceraldehyde 3-phosphate + D-Fructose 6-phosphate <=> D-Erythrose 4-phosphate + D-Xylulose 5-phosphate. D-Fructose 6-phosphate + D-Glyceraldehyde 3-phosphate <=> D-Erythrose 4-phosphate + D-Xylulose 5-phosphate (R01067, EC 2.2.1.1). Catalysed by transketolase: V428_17425.
* D-Glyceraldehyde 3-phosphate + Sedoheptulose 7-phosphate <=> D-Xylulose 5-phosphate + D-Ribose 5-phosphate. Sedoheptulose 7-phosphate + D-Glyceraldehyde 3-phosphate <=> D-Ribose 5-phosphate + D-Xylulose 5-phosphate (R01641, EC 2.2.1.1). Catalysed by transketolase: V428_17425.
* D-Ribose 5-phosphate <=> 5-Phospho-alpha-D-ribose 1-diphosphate. ATP + D-Ribose 5-phosphate <=> AMP + 5-Phospho-alpha-D-ribose 1-diphosphate (R01049, EC 2.7.6.1). Catalysed by ribose-phosphate pyrophosphokinase: V428_17575.
* D-Ribose 5-phosphate <=> D-Ribulose 5-phosphate (R01056, EC 5.3.1.6). Catalysed by ribose 5-phosphate isomerase A: V428_14990.
* D-Glyceraldehyde 3-phosphate + Sedoheptulose 7-phosphate <=> D-Erythrose 4-phosphate + D-Fructose 6-phosphate. Sedoheptulose 7-phosphate + D-Glyceraldehyde 3-phosphate <=> D-Erythrose 4-phosphate + D-Fructose 6-phosphate (R08575, EC 2.2.1.2). Catalysed by transaldolase: V428_17500.
* D-Fructose 6-phosphate <=> D-Fructose 1,6-bisphosphate. D-Fructose 1,6-bisphosphate + H2O <=> D-Fructose 6-phosphate + Orthophosphate (R00762, EC 3.1.3.11). Catalysed by fructose-1,6-bisphosphatase II: V428_02535; fructose-1,6-bisphosphatase I: V428_13325.
* L-2-Aminoadipate <=> 2-Oxoadipate. L-2-Aminoadipate + 2-Oxoglutarate <=> 2-Oxoadipate + L-Glutamate (R01939, EC 2.6.1.39). Catalysed by 2-aminoadipate transaminase: V428_19200.
* 2-Oxoadipate <=> Glutaryl-CoA. 2-Oxoadipate + CoA + NAD+ <=> Glutaryl-CoA + CO2 + NADH + H+ (R01933, EC 1.2.1.-). Catalysed by dihydrolipoyl dehydrogenase: V428_21335; 2-oxoglutarate dehydrogenase E2 component (dihydrolipoamide succinyltransferase): V428_10715.
* Glutaryl-CoA <=> Crotonoyl-CoA. Glutaryl-CoA + Electron-transferring flavoprotein <=> Crotonoyl-CoA + Reduced electron-transferring flavoprotein + CO2 (R02488, EC 1.3.8.6). Catalysed by glutaryl-CoA dehydrogenase: V428_06835.
* Indole <=> L-Tryptophan. L-Serine + Indole <=> L-Tryptophan + H2O (R00674, EC 4.2.1.20). Catalysed by tryptophan synthase alpha chain: V428_16185; tryptophan synthase beta chain: V428_16180.
* L-Arginine <=> L-Citrulline. L-Arginine + H2O <=> L-Citrulline + Ammonia (R00552, EC 3.5.3.6). Catalysed by arginine deiminase: V428_22525.
* L-Arginine <=> Agmatine. L-Arginine <=> Agmatine + CO2 (R00566, EC 4.1.1.19). Catalysed by arginine decarboxylase: V428_09135.
* Agmatine <=> N-Carbamoylputrescine. Agmatine + H2O <=> N-Carbamoylputrescine + Ammonia (R01416, EC 3.5.3.12). Catalysed by agmatine deiminase: V428_03935, V428_22055.
* Prephenate <=> 3-(4-Hydroxyphenyl)pyruvate. Prephenate + NAD+ <=> 3-(4-Hydroxyphenyl)pyruvate + CO2 + NADH + H+ (R01728, EC 1.3.1.12). Catalysed by chorismate mutase / prephenate dehydrogenase: tyrA.
* Isocitrate <=> 2-Oxoglutarate. Isocitrate + NAD+ <=> 2-Oxoglutarate + CO2 + NADH + H+ (R00709, EC 1.1.1.41). Catalysed by isocitrate dehydrogenase (NAD+): V428_06360.
* Isocitrate <=> Oxalosuccinate. Isocitrate + NADP+ <=> Oxalosuccinate + NADPH + H+ (R01899, EC 1.1.1.42). Catalysed by isocitrate dehydrogenase: V428_07990.
* Oxalosuccinate <=> 2-Oxoglutarate. Oxalosuccinate <=> 2-Oxoglutarate + CO2 (R00268, EC 1.1.1.42). Catalysed by isocitrate dehydrogenase: V428_07990.
* (S)-Malate <=> Fumarate. (S)-Malate <=> Fumarate + H2O (R01082, EC 4.2.1.2). Catalysed by fumarate hydratase, class I: V428_11090; fumarate hydratase, class II: V428_18275.
* D-Glucose 1-phosphate <=> alpha-D-Glucose 6-phosphate (R00959, EC 5.4.2.2). Catalysed by phosphoglucomutase: V428_08760.
* alpha-D-Glucose 6-phosphate <=> beta-D-Glucose 6-phosphate (R02739, EC 5.1.3.15, 5.3.1.9). Catalysed by glucose-6-phosphate 1-epimerase: V428_19885; glucose-6-phosphate isomerase: pgi (V428_00870); glucose-6-phosphate isomerase, archaeal: V428_11555.
* D-Glucono-1,5-lactone 6-phosphate <=> 6-Phospho-D-gluconate. D-Glucono-1,5-lactone 6-phosphate + H2O <=> 6-Phospho-D-gluconate (R02035, EC 3.1.1.31). Catalysed by 6-phosphogluconolactonase: V428_17045.
* alpha-D-Glucose 6-phosphate <=> beta-D-Fructose 6-phosphate (R02740, EC 5.3.1.9). Catalysed by glucose-6-phosphate isomerase: pgi; glucose-6-phosphate isomerase, archaeal: V428_11555.
* alpha-D-Glucose 6-phosphate <=> D-Fructose 6-phosphate (R13199, EC 5.3.1.9). Catalysed by glucose-6-phosphate isomerase: pgi; glucose-6-phosphate isomerase, archaeal: V428_11555.
* D-Glucose 1-phosphate <=> D-Glucose 6-phosphate (R08639, EC 5.4.2.2). Catalysed by phosphoglucomutase: V428_08760.
* D-Glucose 6-phosphate <=> D-Glucose. ATP + D-Glucose <=> ADP + D-Glucose 6-phosphate (R00299, EC 2.7.1.2). Catalysed by glucokinase: glk (V428_07555).
* D-Gluconic acid <=> 6-Phospho-D-gluconate. ATP + D-Gluconic acid <=> ADP + 6-Phospho-D-gluconate (R01737, EC 2.7.1.12). Catalysed by gluconokinase: idnK (V428_01525).
* D-Glucose 6-phosphate <=> D-Fructose 6-phosphate (R00771, EC 5.3.1.9). Catalysed by glucose-6-phosphate isomerase: pgi; glucose-6-phosphate isomerase, archaeal: V428_11555.
* 1D-myo-Inositol 3-phosphate <=> myo-Inositol. 1D-myo-Inositol 3-phosphate + H2O <=> myo-Inositol + Orthophosphate (R01187, EC 3.1.3.25). Catalysed by myo-inositol-1(or 4)-monophosphatase: V428_09735.
* myo-Inositol <=> 2,4,6/3,5-Pentahydroxycyclohexanone. myo-Inositol + NAD+ <=> 2,4,6/3,5-Pentahydroxycyclohexanone + NADH + H+ (R01183, EC 1.1.1.18). Catalysed by myo-inositol 2-dehydrogenase / D-chiro-inositol 1-dehydrogenase: V428_15270.
* Starch <=> D-Glucose 1-phosphate. Starch + Orthophosphate <=> Amylose + D-Glucose 1-phosphate (R02111, EC 2.4.1.1). Catalysed by glycogen phosphorylase: V428_11110; 4-alpha-glucanotransferase: V428_19875; pullulanase: V428_03375.
* Starch <=> Maltose + Dextrin. Starch <=> Dextrin + Maltose (R02112, EC 3.2.1.1, 3.2.1.133). Catalysed by alpha-amylase: V428_04455, V428_06670, V428_07075; cyclomaltodextrinase / maltogenic alpha-amylase / neopullulanase: V428_02695.
* Maltodextrin <=> Maltose. Maltodextrin + H2O <=> Maltose (R11262, EC 3.2.1.1, 3.2.1.133). Catalysed by alpha-amylase: V428_04455, V428_06670, V428_07075; cyclomaltodextrinase / maltogenic alpha-amylase / neopullulanase: V428_02695.
* L-Homoserine <=> O-Succinyl-L-homoserine. Succinyl-CoA + L-Homoserine <=> CoA + O-Succinyl-L-homoserine (R01777, EC 2.3.1.46). Catalysed by homoserine O-succinyltransferase/O-acetyltransferase: V428_02665.
* O-Succinyl-L-homoserine <=> Succinate + L-Cystathionine. O-Succinyl-L-homoserine + L-Cysteine <=> L-Cystathionine + Succinate (R03260, EC 2.5.1.48). Catalysed by cystathionine gamma-synthase: V428_03165.
* Succinate <=> Succinyl-CoA. ATP + Succinate + CoA <=> ADP + Orthophosphate + Succinyl-CoA (R00405, EC 6.2.1.5). Catalysed by succinyl-CoA synthetase alpha subunit: V428_10725; succinyl-CoA synthetase beta subunit: sucC (V428_10720).
* Succinate <=> Fumarate. Quinone + Succinate <=> Hydroquinone + Fumarate (R02164, EC 1.3.5.1). Catalysed by succinate dehydrogenase flavoprotein subunit: sdhA (V428_10700); succinate dehydrogenase iron-sulfur subunit: sdhB (V428_10705); succinate dehydrogenase membrane anchor subunit: sdhD (V428_10695); succinate dehydrogenase flavoprotein subunit: V428_17845; succinate dehydrogenase iron-sulfur subunit: V428_17850; succinate dehydrogenase subunit C: V428_17855; succinate dehydrogenase subunit D: V428_17860.
* L-Threonine <=> 2-Oxobutanoate. L-Threonine <=> 2-Oxobutanoate + Ammonia (R00996, EC 4.3.1.19). Catalysed by threonine dehydratase: V428_22875.
* Fe-coproporphyrin III <=> Coproporphyrin III. Fe-coproporphyrin III + 2 H+ <=> Coproporphyrin III + Fe2+ (R11329, EC 4.99.1.9). Catalysed by protoporphyrin/coproporphyrin ferrochelatase: V428_13660.
* Aminofructose 6-phosphate <=> Iminoerythrose 4-phosphate. Aminofructose 6-phosphate + D-Ribose 5-phosphate <=> Iminoerythrose 4-phosphate + Sedoheptulose 7-phosphate (R06590, EC 2.2.1.1). Catalysed by transketolase: V428_17425.
* AMP <=> ADP. ATP + AMP <=> 2 ADP (R00127, EC 2.7.4.3). Catalysed by adenylate kinase: V428_13665.
* IMP <=> 1-(5'-Phosphoribosyl)-5-formamido-4-imidazolecarboxamide. IMP + H2O <=> 1-(5'-Phosphoribosyl)-5-formamido-4-imidazolecarboxamide (R01127, EC 3.5.4.10). Catalysed by phosphoribosylaminoimidazolecarboxamide formyltransferase / IMP cyclohydrolase: purH (V428_04475).
* IMP <=> Xanthosine 5'-phosphate. IMP + NAD+ + H2O <=> Xanthosine 5'-phosphate + NADH + H+ (R01130, EC 1.1.1.205). Catalysed by IMP dehydrogenase: V428_13455.
* Xanthosine 5'-phosphate <=> Xanthine. Xanthosine 5'-phosphate + Diphosphate <=> Xanthine + 5-Phospho-alpha-D-ribose 1-diphosphate (R02142, EC 2.4.2.22, 2.4.2.8). Catalysed by hypoxanthine phosphoribosyltransferase: V428_19515; xanthine phosphoribosyltransferase: V428_18930.
* Xanthosine 5'-phosphate <=> Xanthosine. Xanthosine 5'-phosphate + H2O <=> Xanthosine + Orthophosphate (R02719, EC 3.1.3.5). Catalysed by 5'-nucleotidase: V428_10650, V428_17580; 5'-nucleotidase: V428_14565; 5'/3'-nucleotidase: V428_04395; 5'-nucleotidase / UDP-sugar diphosphatase: V428_05600.
* Xanthosine <=> Xanthine. Xanthosine + Orthophosphate <=> Xanthine + alpha-D-Ribose 1-phosphate (R02297, EC 2.4.2.1). Catalysed by purine-nucleoside phosphorylase: V428_05350; purine-nucleoside phosphorylase: deoD (V428_16790), deoD (V428_20200); purine/pyrimidine-nucleoside phosphorylase: V428_12730.
* L-Asparagine <=> L-Aspartate. ATP + L-Aspartate + Ammonia <=> AMP + Diphosphate + L-Asparagine (R00483, EC 6.3.1.1). Catalysed by aspartate--ammonia ligase: V428_22395.
* L-Asparagine <=> L-Aspartate. L-Asparagine + H2O <=> L-Aspartate + Ammonia (R00485, EC 3.5.1.1). Catalysed by L-asparaginase: ansA (V428_18635), ansB (V428_21160).
* Sulfate <=> Adenylyl sulfate. ATP + Sulfate <=> Diphosphate + Adenylyl sulfate (R00529, EC 2.7.7.4). Catalysed by sulfate adenylyltransferase subunit 1: V428_19615; sulfate adenylyltransferase subunit 2: V428_19620.
* L-Asparagine <=> L-Aspartate. ATP + L-Aspartate + L-Glutamine + H2O <=> AMP + Diphosphate + L-Asparagine + L-Glutamate (R00578, EC 6.3.5.4). Catalysed by asparagine synthase (glutamine-hydrolysing): asnB (V428_14580).
* N-Acetylornithine <=> L-Ornithine. N-Acetylornithine + H2O <=> Acetate + L-Ornithine (R00669, EC 3.5.1.16). Catalysed by acetylornithine deacetylase: V428_03185.
* Ethanol <=> Acetaldehyde. Ethanol + NAD+ <=> Acetaldehyde + NADH + H+ (R00754, EC 1.1.1.1). Catalysed by S-(hydroxymethyl)glutathione dehydrogenase / alcohol dehydrogenase: V428_01170; acetaldehyde dehydrogenase / alcohol dehydrogenase: V428_14380; alcohol dehydrogenase: V428_08370.
* 5-Phosphoribosylamine <=> 5-Phospho-alpha-D-ribose 1-diphosphate. 5-Phosphoribosylamine + Diphosphate + L-Glutamate <=> L-Glutamine + 5-Phospho-alpha-D-ribose 1-diphosphate + H2O (R01072, EC 2.4.2.14). Catalysed by amidophosphoribosyltransferase: V428_10420.
* L-Leucine <=> 4-Methyl-2-oxopentanoate. L-Leucine + 2-Oxoglutarate <=> 4-Methyl-2-oxopentanoate + L-Glutamate (R01090, EC 2.6.1.42). Catalysed by branched-chain amino acid aminotransferase: V428_22885.
* Butanoyl-CoA <=> Crotonoyl-CoA. Butanoyl-CoA + NAD+ <=> Crotonoyl-CoA + NADH + H+ (R01171, EC 1.3.1.44). Catalysed by enoyl-[acyl-carrier protein] reductase / trans-2-enoyl-CoA reductase (NAD+): V428_00260, V428_14445.
* alpha-D-Glucose <=> beta-D-Glucose (R01602, EC 5.1.3.3). Catalysed by aldose 1-epimerase: V428_22590.
* beta-D-Glucose <=> beta-D-Glucose 6-phosphate. ATP + beta-D-Glucose <=> ADP + beta-D-Glucose 6-phosphate (R01600, EC 2.7.1.2). Catalysed by glucokinase: glk.
* beta-D-Glucose <=> beta-D-Glucose 6-phosphate. Polyphosphate + beta-D-Glucose <=> Polyphosphate + beta-D-Glucose 6-phosphate (R02187, EC 2.7.1.63). Catalysed by polyphosphate glucokinase: V428_04855.
* Apo-[acyl-carrier protein] <=> Acyl-carrier protein. CoA + Apo-[acyl-carrier protein] <=> Adenosine 3',5'-bisphosphate + Acyl-carrier protein (R01625, EC 2.7.8.7). Catalysed by enterobactin synthetase component D / holo-[acyl-carrier protein] synthase: V428_13575.
* alpha-D-Glucose <=> alpha-D-Glucose 6-phosphate. ATP + alpha-D-Glucose <=> ADP + alpha-D-Glucose 6-phosphate (R01786, EC 2.7.1.2). Catalysed by glucokinase: glk.
* (S)-3-Hydroxybutanoyl-CoA <=> Acetoacetyl-CoA. (S)-3-Hydroxybutanoyl-CoA + NAD+ <=> Acetoacetyl-CoA + NADH + H+ (R01975, EC 1.1.1.35). Catalysed by 3-hydroxyacyl-CoA dehydrogenase / enoyl-CoA hydratase / 3-hydroxybutyryl-CoA epimerase: fadJ (V428_12650); 3-hydroxyacyl-CoA dehydrogenase / enoyl-CoA hydratase / 3-hydroxybutyryl-CoA epimerase / enoyl-CoA isomerase: fadB (V428_00795).
* alpha-D-Glucose <=> alpha-D-Glucose 6-phosphate. Polyphosphate + alpha-D-Glucose <=> Polyphosphate + alpha-D-Glucose 6-phosphate (R02189, EC 2.7.1.63). Catalysed by polyphosphate glucokinase: V428_04855.
* N-Acetylornithine <=> N-Acetyl-L-glutamate 5-semialdehyde. N-Acetylornithine + 2-Oxoglutarate <=> N-Acetyl-L-glutamate 5-semialdehyde + L-Glutamate (R02283, EC 2.6.1.11). Catalysed by acetylornithine/N-succinyldiaminopimelate aminotransferase: V428_17705.
* Prunasin <=> Mandelonitrile. Prunasin + H2O <=> Mandelonitrile + D-Glucose (R02558, EC 3.2.1.21). Catalysed by beta-glucosidase: V428_14770.
* Long-chain acyl-CoA <=> Long-chain alcohol. Long-chain acyl-CoA + 2 NADPH + 2 H+ <=> Long-chain alcohol + 2 NADP+ + CoA (R10104, EC 1.2.1.84). Catalysed by alcohol-forming fatty acyl-CoA reductase: V428_11910.
* Long-chain alcohol <=> Wax ester. Long-chain acyl-CoA + Long-chain alcohol <=> CoA + Wax ester (R13459, EC 2.3.1.75). Catalysed by wax synthase / diacylglycerol O-acyltransferase: V428_11935.
* (R,R)-Butane-2,3-diol <=> (R)-Acetoin. (R,R)-Butane-2,3-diol + NAD+ <=> (R)-Acetoin + NADH + H+ (R02946, EC 1.1.1.4). Catalysed by meso-butanediol dehydrogenase / (S,S)-butanediol dehydrogenase / diacetyl reductase: V428_22050.
* Prunasin <=> Amygdalin. Prunasin + D-Glucose <=> Amygdalin + H2O (R02985, EC 3.2.1.21). Catalysed by beta-glucosidase: V428_14770.
* (S)-3-Hydroxybutanoyl-CoA <=> Crotonoyl-CoA. (S)-3-Hydroxybutanoyl-CoA <=> Crotonoyl-CoA + H2O (R03026, EC 4.2.1.17). Catalysed by 3-hydroxyacyl-CoA dehydrogenase / enoyl-CoA hydratase / 3-hydroxybutyryl-CoA epimerase: fadJ; 3-hydroxyacyl-CoA dehydrogenase / enoyl-CoA hydratase / 3-hydroxybutyryl-CoA epimerase / enoyl-CoA isomerase: fadB.
* Links (S)-2-Methylbutanoyl-CoA and CoA. (S)-2-Methylbutanoyl-CoA + Enzyme N6-(dihydrolipoyl)lysine <=> CoA + [Dihydrolipoyllysine-residue (2-methylpropanoyl)transferase] S-(2-methylbutanoyl)dihydrolipoyllysine (R03174, EC 2.3.1.168). Catalysed by 2-oxoisovalerate dehydrogenase E2 component (dihydrolipoyl transacylase): V428_15945.
* (S,S)-Butane-2,3-diol <=> (S)-Acetoin. (S,S)-Butane-2,3-diol + NAD+ <=> (S)-Acetoin + NADH + H+ (R03707, EC 1.1.1.76). Catalysed by meso-butanediol dehydrogenase / (S,S)-butanediol dehydrogenase / diacetyl reductase: V428_22050.
* 5-Phosphoribosylamine <=> 5'-Phosphoribosylglycinamide. ATP + 5-Phosphoribosylamine + Glycine <=> ADP + Orthophosphate + 5'-Phosphoribosylglycinamide (R04144, EC 6.3.4.13). Catalysed by phosphoribosylamine---glycine ligase: V428_04470.
* 5'-Phosphoribosylglycinamide <=> 5'-Phosphoribosyl-N-formylglycinamide. 10-Formyltetrahydrofolate + 5'-Phosphoribosylglycinamide <=> Tetrahydrofolate + 5'-Phosphoribosyl-N-formylglycinamide (R04325, EC 2.1.2.2). Catalysed by phosphoribosylglycinamide formyltransferase 1: purN (V428_15730).
* 5'-Phosphoribosyl-N-formylglycinamide <=> 2-(Formamido)-N1-(5'-phosphoribosyl)acetamidine. ATP + 5'-Phosphoribosyl-N-formylglycinamide + L-Glutamine + H2O <=> ADP + Orthophosphate + 2-(Formamido)-N1-(5'-phosphoribosyl)acetamidine + L-Glutamate (R04463, EC 6.3.5.3). Catalysed by phosphoribosylformylglycinamidine synthase: V428_09995.
* 2-(Formamido)-N1-(5'-phosphoribosyl)acetamidine <=> Aminoimidazole ribotide. ATP + 2-(Formamido)-N1-(5'-phosphoribosyl)acetamidine <=> ADP + Orthophosphate + Aminoimidazole ribotide (R04208, EC 6.3.3.1). Catalysed by phosphoribosylformylglycinamidine cyclo-ligase: V428_15725.
* Aminoimidazole ribotide <=> 5-Carboxyamino-1-(5-phospho-D-ribosyl)imidazole. ATP + Aminoimidazole ribotide + HCO3- <=> ADP + Orthophosphate + 5-Carboxyamino-1-(5-phospho-D-ribosyl)imidazole (R07404, EC 6.3.4.18). Catalysed by 5-(carboxyamino)imidazole ribonucleotide synthase: V428_00420.
* 5-Carboxyamino-1-(5-phospho-D-ribosyl)imidazole <=> 1-(5-Phospho-D-ribosyl)-5-amino-4-imidazolecarboxylate (R07405, EC 5.4.99.18). Catalysed by 5-(carboxyamino)imidazole ribonucleotide mutase: V428_00425, V428_01400.
* 1-(5-Phospho-D-ribosyl)-5-amino-4-imidazolecarboxylate <=> 1-(5'-Phosphoribosyl)-5-amino-4-(N-succinocarboxamide)-imidazole. ATP + 1-(5-Phospho-D-ribosyl)-5-amino-4-imidazolecarboxylate + L-Aspartate <=> ADP + Orthophosphate + 1-(5'-Phosphoribosyl)-5-amino-4-(N-succinocarboxamide)-imidazole (R04591, EC 6.3.2.6). Catalysed by phosphoribosylaminoimidazole-succinocarboxamide synthase: V428_04765.
* 1-(5'-Phosphoribosyl)-5-amino-4-(N-succinocarboxamide)-imidazole <=> 1-(5'-Phosphoribosyl)-5-amino-4-imidazolecarboxamide. 1-(5'-Phosphoribosyl)-5-amino-4-(N-succinocarboxamide)-imidazole <=> Fumarate + 1-(5'-Phosphoribosyl)-5-amino-4-imidazolecarboxamide (R04559, EC 4.3.2.2). Catalysed by adenylosuccinate lyase: V428_07870.
* 1-(5'-Phosphoribosyl)-5-amino-4-imidazolecarboxamide <=> 1-(5'-Phosphoribosyl)-5-formamido-4-imidazolecarboxamide. 10-Formyltetrahydrofolate + 1-(5'-Phosphoribosyl)-5-amino-4-imidazolecarboxamide <=> Tetrahydrofolate + 1-(5'-Phosphoribosyl)-5-formamido-4-imidazolecarboxamide (R04560, EC 2.1.2.3). Catalysed by phosphoribosylaminoimidazolecarboxamide formyltransferase / IMP cyclohydrolase: purH.
* 5'-Phosphoribosylglycinamide <=> 5'-Phosphoribosyl-N-formylglycinamide. Formate + ATP + 5'-Phosphoribosylglycinamide <=> ADP + Orthophosphate + 5'-Phosphoribosyl-N-formylglycinamide (R06974, EC 6.3.1.21). Catalysed by phosphoribosylglycinamide formyltransferase 2: V428_12825.
* (2S,3S)-3-Hydroxy-2-methylbutanoyl-CoA <=> 2-Methylacetoacetyl-CoA. (2S,3S)-3-Hydroxy-2-methylbutanoyl-CoA + NAD+ <=> 2-Methylacetoacetyl-CoA + NADH + H+ (R04203, EC 1.1.1.35). Catalysed by 3-hydroxyacyl-CoA dehydrogenase / enoyl-CoA hydratase / 3-hydroxybutyryl-CoA epimerase: fadJ; 3-hydroxyacyl-CoA dehydrogenase / enoyl-CoA hydratase / 3-hydroxybutyryl-CoA epimerase / enoyl-CoA isomerase: fadB.
* (2S,3S)-3-Hydroxy-2-methylbutanoyl-CoA <=> 2-Methylbut-2-enoyl-CoA. (2S,3S)-3-Hydroxy-2-methylbutanoyl-CoA <=> 2-Methylbut-2-enoyl-CoA + H2O (R04204, EC 4.2.1.17). Catalysed by 3-hydroxyacyl-CoA dehydrogenase / enoyl-CoA hydratase / 3-hydroxybutyryl-CoA epimerase: fadJ; 3-hydroxyacyl-CoA dehydrogenase / enoyl-CoA hydratase / 3-hydroxybutyryl-CoA epimerase / enoyl-CoA isomerase: fadB.
* 2-Octaprenyl-6-methoxy-1,4-benzoquinone <=> 2-Octaprenyl-3-methyl-6-methoxy-1,4-benzoquinone. 2-Octaprenyl-6-methoxy-1,4-benzoquinone + S-Adenosyl-L-methionine <=> 2-Octaprenyl-3-methyl-6-methoxy-1,4-benzoquinone + S-Adenosyl-L-homocysteine (R04990). Catalysed by demethylmenaquinone methyltransferase / 2-methoxy-6-polyprenyl-1,4-benzoquinol methylase: ubiE.
* 2-Octaprenyl-3-methyl-5-hydroxy-6-methoxy-1,4-benzoquinone <=> Ubiquinone-8. 2-Octaprenyl-3-methyl-5-hydroxy-6-methoxy-1,4-benzoquinone + S-Adenosyl-L-methionine <=> Ubiquinone-8 + S-Adenosyl-L-homocysteine (R05614, EC 2.1.1.64). Catalysed by 2-polyprenyl-6-hydroxyphenyl methylase / 3-demethylubiquinone-9 3-methyltransferase: V428_11625.
* meso-2,3-Butanediol <=> (R)-Acetoin. meso-2,3-Butanediol + NAD+ <=> (R)-Acetoin + NADH + H+ (R10505, EC 1.1.1.-). Catalysed by meso-butanediol dehydrogenase / (S,S)-butanediol dehydrogenase / diacetyl reductase: V428_22050.
* UDP-glucose <=> D-Glucose 1-phosphate. UTP + D-Glucose 1-phosphate <=> Diphosphate + UDP-glucose (R00289, EC 2.7.7.9). Catalysed by UTP--glucose-1-phosphate uridylyltransferase: V428_19275.
* D-Fructose <=> D-Fructose 6-phosphate. ATP + D-Fructose <=> ADP + D-Fructose 6-phosphate (R00760, EC 2.7.1.4). Catalysed by fructokinase: V428_04160, V428_16620.
* Sucrose <=> D-Fructose. Sucrose + H2O <=> D-Fructose + D-Glucose (R00801, EC 3.2.1.20, 3.2.1.26). Catalysed by alpha-glucosidase: V428_22810; beta-fructofuranosidase: V428_16610.
* (S)-3-Methyl-2-oxopentanoic acid + Enzyme N6-(lipoyl)lysine <=> [Dihydrolipoyllysine-residue (2-methylpropanoyl)transferase] S-(2-methylbutanoyl)dihydrolipoyllysine + CO2 (R04225, EC 1.2.4.4). Catalysed by 2-oxoisovalerate dehydrogenase E1 component subunit alpha: V428_15955; 2-oxoisovalerate dehydrogenase E1 component subunit beta: V428_15950.
* Enzyme N6-(dihydrolipoyl)lysine + NAD+ <=> Enzyme N6-(lipoyl)lysine + NADH + H+ (R07618, EC 1.8.1.4). Catalysed by dihydrolipoyl dehydrogenase: V428_21335.
* Sinigrin-6-phosphate + H2O <=> Allyl isothiocyanate + Sulfate + D-Glucose 6-phosphate (R13792, EC 3.2.1.86). Catalysed by 6-phospho-beta-glucosidase: V428_12955.

## Other genes on the map
* V428_00615: thiosulfate sulfurtransferase [K02439; EC 2.8.1.1]
* V428_12045: phosphate acyltransferase [K03621; EC 2.3.1.274]
* V428_18200: Pyoverdine biosynthesis protein [K22874; EC 1.14.20.9, 1.14.20.10]
* V428_18205: paerucumarin biosynthesis protein PvcA [K22952; EC 4.1.99.24]
* V428_09880: lipid carrier protein [K24843]

## Modules complete in this genome
* Valine/isoleucine biosynthesis, pyruvate => valine / 2-oxobutanoate => isoleucine (M00019)
* Cysteine biosynthesis, serine => cysteine (M00021)
* Shikimate pathway, phosphoenolpyruvate + erythrose-4P => chorismate (M00022)
* Tryptophan biosynthesis, chorismate => tryptophan (M00023)
* Phenylalanine biosynthesis, chorismate => phenylpyruvate => phenylalanine (M00024)
* Riboflavin biosynthesis, plants and bacteria, GTP => riboflavin/FMN/FAD (M00125)
* Histidine biosynthesis, PRPP => histidine (M00026)
* Glyoxylate cycle (M00012)
* Menaquinone biosynthesis, chorismate (+ polyprenyl-PP) => menaquinol (M00116)
* Ubiquinone biosynthesis, prokaryotes, chorismate (+ polyprenyl-PP) => ubiquinol (M00117)
* Threonine biosynthesis, aspartate => homoserine => threonine (M00018)
* Heme biosynthesis, plants and bacteria, glutamate => heme (M00121)
* Leucine biosynthesis, 2-oxoisovalerate => 2-oxoisocaproate (M00432)
* Siroheme biosynthesis, glutamyl-tRNA => siroheme (M00846)
* Ubiquinone biosynthesis, O2-independent, prokaryotes, chorismate (+ polyprenyl-PP) => ubiquinol (M00989)
